iCN652 (dxg-9527/mqc): Exchange and demand reactions
Organism: Acinetobacter baumannii AYE
130 reactions.

Boundary reactions, extracellular space, both ways: CO2; Sodium; Nitrite; O2; H+; Maltose C12H22O11; D-Fructose; D-Glucose; D Gluconate C6H11O7; D-Mannitol; N-Acetyl-D-glucosamine; Sucrose C12H22O11; Trehalose; D-Glycerate 2-phosphate; 3-Phospho-D-glycerate; Acetate; 2-Oxoglutarate; Citrate; Formate; Fumarate; Succinate; Isocitrate; L-Malate; Glycolate C2H3O3; Nitrate; Phosphate; Sulfate; L-Alanine; L-Arginine; L-Asparagine; L-Aspartate; L-Cysteine; D-Alanine; D-Glutamate; L-Glutamine; L-Glutamate; Glycine; L-Histidine; L-Isoleucine; L-Leucine; L-Lysine; L-Methionine; L-Phenylalanine; L-Proline; L-Serine; L-Threonine; L-Tryptophan; L-Tyrosine; L-Valine; D-Serine; Ornithine; Putrescine; Spermidine; Urea CH4N2O; Choline C5H14NO; Adenosine; Cytidine; Deoxyadenosine; Deoxycytidine; Deoxyguanosine; Thymidine C10H14N2O5; Deoxyuridine; Guanosine; Uridine; Cytosine; Xanthine; Uracil; Taurine C2H7NO3S; Ethanolamine; Glycine betaine; Benzoate; Ammonium; Chloride; Magnesium; H2O; L-Arabinose; D-Glucarate; D-Galactose; D-Mannose; Galactitol; D-Sorbitol; Glycerol; L-Fucose; D-Gluconate; Glycerol 3-phosphate; D-Xylose; L-Lactate; D-Glucose 6-phosphate; D-Ribose; L-Rhamnose; Melibiose C12H22O11; D-Aspartate; D-Glucosamine; 1,3-Propanediol; 2-Oxobutanoate; L-tartrate; D-Glucose 1-phosphate; D-Fructose 6-phosphate; Beta Methylglucoside C7H14O6; Ribitol; Maltotriose C18H32O16; Myo-Inositol; Propionate (n-C3:0); D-Galactarate; Glyoxylate; Inosine; Gly glu L C7H11N2O5; Acetoacetate; N-Acetyl-D-mannosamine; D-Malate; 4 Hydroxyphenylacetic acid C8H8O3; 3 Hydroxyphenylacetic acid C8H8O3; Tyramine; D-Allose; L-Lyxose; Pyruvate; D-Galacturonate; Phenethylamine; Lactose C12H22O11.
Boundary reactions, cytosol, leaves the system: protein; DNA; RNA; Cav c; Phospholipid c; Lipids c; Lps c; exopolys; Biomass: total; L-Methionine.
Boundary reactions, cytosol, enters the system: Acyl carrier protein.